One subsystem of 1283.980 (emmamglass/PATHGENN), a genome-scale metabolic model of Staphylococcus haemolyticus: 15 reactions and 12 genes.
The model file names no subsystems; reactions are grouped by the subsystem or pathway that their identifiers have in BiGG, VMH, KEGG or MetaCyc, so a group may be only a fragment of its pathway.
Gene identifiers with a prefix, such as sha:SH1379, appear to be sequence matches in KEGG and can belong to other species.

reaction | equation | compartment | EC | gene rule | PMID
RXN-6321 | 5-Formyltetrahydrofolate + H+ -> 5-10-Methenyltetrahydrofolate + H2O | cytosol | 2.1.2.10 | sha:SH1379 | -
N2-Formyl-N1-(5-phospho-D-ribosyl)glycinamide formyltransferase | 2 H+ + Tetrahydrofolate + N-Formyl-GAR <-> GAR + H2O + 5-10-Methenyltetrahydrofolate | cytosol | 2.1.2.2 | sha:SH1885 | -
Methenyltetrahydrofolate Cyclohydrolase | H+ + 10-Formyltetrahydrofolate <-> H2O + 5-10-Methenyltetrahydrofolate | cytosol | 3.5.4.9 | shh:ShL2_01763 | -
Methylenetetrahydrofolate Dehydrogenase (Nadp+) | NADPH + 5-10-Methenyltetrahydrofolate <-> NADP + 5-10-Methylenetetrahydrofolate | cytosol | 1.5.1.5 | shh:ShL2_01763 | -
5-Methyltetrahydrofolate:Nad+ Oxidoreductase | NADH + H+ + 5-10-Methylenetetrahydrofolate <-> NAD + 5-Methyltetrahydrofolate | cytosol | 1.5.1.20 | bbar:RHAL1_02630 | -
5,10-methylenetetrahydrofolate reductase (FADH)-(NADP) | NADPH + H+ + 5-10-Methylenetetrahydrofolate <-> NADP + 5-Methyltetrahydrofolate | cytosol | 1.5.1.20 | bbar:RHAL1_02630 | -
5-Formyltetrahydrofolate Cyclo-Ligase | ATP + 5-Formyltetrahydrofolate -> ADP + Phosphate + 5-10-Methenyltetrahydrofolate | cytosol | 6.3.3.2 | sha:SH1366 or rum:CK1_06990 | -
10-Formyltetrahydrofolate:L-methionyl-tRNA N-formyltransferase | 10-Formyltetrahydrofolate + L-Methionyl-tRNA <-> Tetrahydrofolate + N-Formylmethionyl-tRNA + H+ | cytosol | 2.1.2.9 | eat:EAT1b_2867 or shh:ShL2_01631 or tmr:Tmar_0918 | -
Formate--Tetrahydrofolate Ligase | ATP + Formate + Tetrahydrofolate <-> ADP + Phosphate + 10-Formyltetrahydrofolate | cytosol | 6.3.4.3 | sha:SH1190 | -
5,6,7,8-Tetrahydrofolate:Nadp+ Oxidoreductase | Folate + 2 NADPH + 2 H+ <-> 2 NADP + Tetrahydrofolate | cytosol | 1.5.1.3 | sha:SH1480 or suw:SATW20_04710 | -
5,6,7,8-tetrahydrofolate:NADP+ oxidoreductase | NADP + Tetrahydrofolate <-> NADPH + H+ + Dihydrofolate | cytosol | 1.5.1.3 | sha:SH1480 or suw:SATW20_04710 | -
Dihydrofolate:NAD+ oxidoreductase | NAD + Dihydrofolate <-> NADH + H+ + Folate | cytosol | 1.5.1.3 | sha:SH1480 or suw:SATW20_04710 | -
5,6,7,8-Tetrahydrofolate:NAD+ oxidoreductase | 2 NAD + Tetrahydrofolate <-> 2 NADH + 2 H+ + Folate | cytosol | 1.5.1.3 | sha:SH1480 or suw:SATW20_04710 | -
Dihydrofolate:NADP+ oxidoreductase | NADP + Dihydrofolate <-> NADPH + H+ + Folate | cytosol | 1.5.1.3 | sha:SH1480 or suw:SATW20_04710 | -
5,6,7,8-Tetrahydrofolate:NAD+ oxidoreductase | NADH + H+ + Dihydrofolate <-> NAD + Tetrahydrofolate | cytosol | 1.5.1.3 | sha:SH1480 or suw:SATW20_04710 | -

Subsystem: One carbon pool by folate